UDP-N-acetyl-D-glucosamine biosynthesis I in an organism or community that the file does not name
Subsystem of filtered-Reactions.tbl (DriesClose/Validation-PaRMMoSaHN), a genome-scale metabolic model of an organism or community that the file does not name. It holds 9 reactions and 4 genes.

1. D-glucose-6-phosphate aldose-ketose-isomerase (rxn00558_c0), EC 5.3.1.9
   D-glucose-6-phosphate ⇌ D-fructose-6-phosphate  (cytosol)
   Genes: KDHFCO_12730

2. L-glutamine:D-fructose-6-phosphate isomerase (deaminating) (rxn00555_c0), EC 2.6.1.16, 5.3.1.19
   L-Glutamine + D-fructose-6-phosphate ⇌ L-Glutamate + D-Glucosamine phosphate  (cytosol)
   Genes: KDHFCO_07875

3. L-glutamine:D-fructose-6-phosphate isomerase (deaminating) (rxn15064_c0), EC 2.6.1.16, 5.3.1.19
   L-Glutamine + 6-O-phosphonato-beta-D-fructofuranose ⇌ L-Glutamate + D-Glucosamine phosphate  (cytosol)
   Genes: KDHFCO_07875

4. D-Glucosamine 1-phosphate 1,6-phosphomutase (rxn01485_c0), EC 5.4.2.10
   D-Glucosamine1-phosphate ⇌ D-Glucosamine phosphate  (cytosol)
   Genes: KDHFCO_02345

5. beta-D-Glucose 6-phosphate ketol-isomerase (rxn02380_c0), EC 5.3.1.9
   beta-D-Glucose 6-phosphate ⇌ D-fructose-6-phosphate  (cytosol)
   Genes: KDHFCO_12730

6. alpha-D-Glucose 6-phosphate ketol-isomerase (rxn01977_c0), EC 5.3.1.9
   D-glucose-6-phosphate ⇌ beta-D-Glucose 6-phosphate  (cytosol)
   Genes: KDHFCO_12730

7. Acetyl-CoA:D-glucosamine-1-phosphate N-acetyltransferase (rxn03638_c0), EC 2.3.1.157
   Acetyl-CoA + D-Glucosamine1-phosphate → H+ + CoA + N-Acetyl-D-glucosamine1-phosphate  (cytosol)
   Genes: KDHFCO_10725

8. UTP:N-acetyl-alpha-D-glucosamine-1-phosphate uridylyltransferase (rxn00293_c0), EC 2.7.7.23
   UTP + N-Acetyl-D-glucosamine1-phosphate ⇌ PPi + UDP-N-acetylglucosamine  (cytosol)
   Genes: KDHFCO_10725

9. alpha-D-Glucose 6-phosphate ketol-isomerase (rxn15364_c0), EC 5.3.1.9
   6-O-phosphonato-alpha-D-glucopyranose ⇌ 6-O-phosphonato-beta-D-fructofuranose  (cytosol)
   Genes: KDHFCO_12730

Genes: KDHFCO_10725, KDHFCO_07875, KDHFCO_12730, KDHFCO_02345